Quorum sensing - Brucella sp. JSBI001
KEGG pathway bruc02024
Organism: Brucella sp. JSBI001 (Prokaryotes > Bacteria > Alphaproteobacteria > Brucella)
Genes are placed on KEGG's reference pathway by orthology. The organism may not use every step.
Only part of this genome's gene assignments is listed here.
Class: Cellular Processes > Cellular community - prokaryotes

[Genes]
* LJ361_13495: ABC transporter ATP-binding protein [K01996]
* LJ361_13515: ABC transporter substrate-binding protein [K01999]
* LJ361_14855: ABC transporter substrate-binding protein [K01999]
* LJ361_17195: ABC transporter substrate-binding protein [K02035]
* LJ361_07505: ABC transporter ATP-binding protein [K02052]
* LJ361_10995: ABC transporter ATP-binding protein [K02052]
* secA (LJ361_21535): preprotein translocase subunit SecA [K03070; EC 7.4.2.8]
* secB (LJ361_22315): preprotein translocase subunit SecB [K03071]
* secE (LJ361_16685): preprotein translocase subunit SecE [K03073]
* secG (LJ361_16140): preprotein translocase subunit SecG [K03075]
* secY (LJ361_16515): preprotein translocase subunit SecY [K03076]
* ffh (LJ361_21215): signal recognition particle subunit SRP54 [K03106; EC 3.6.5.4]
* ftsY (LJ361_22020): fused signal recognition particle receptor [K03110]
* yajC (LJ361_04945): preprotein translocase subunit YajC [K03210]
* yidC (LJ361_19460): YidC/Oxa1 family membrane protein insertase [K03217]
* hfq (LJ361_05870): host factor-I protein [K03666]
* trbL (LJ361_19885): type IV secretion system protein TrbL [K07344]
* LJ361_14605: response regulator transcription factor [K07667]
* ribD (LJ361_04085): diaminohydroxyphosphoribosylaminopyrimidine deaminase / 5-amino-6-(5-phosphoribosylamino)uracil reductase [K11752; EC 3.5.4.26, 1.1.1.193]
* secDF (LJ361_04950): SecD/SecF fusion protein [K12257]
* secD (LJ361_17110): SecD/SecF fusion protein [K12257]
* trbB (LJ361_19915): type IV secretion system protein TrbB [K20527; EC 7.4.2.8]
* trbE (LJ361_19900): type IV secretion system protein TrbE [K20530; EC 7.4.2.8]
* trbG (LJ361_19875): type IV secretion system protein TrbG [K20532]
